ProkkaHalomonasModel (EnuhBlaise/Halomonas-elongata-Genome-Scale-Model): Valine, leucine, and isoleucine metabolism
Organism: an organism or community that the file does not name
19 reactions and 32 genes.
The model file names no subsystems; reactions are grouped by the subsystem or pathway that their identifiers have in BiGG, VMH, KEGG or MetaCyc, so a group may be only a fragment of its pathway.

- H2O + (S)-3-Hydroxyisobutyryl-CoA => CoA + H+ + 3-Hydroxy-2-methylpropanoate in the cytosol. 3-hydroxyisobutyryl-CoA hydrolase (EC 3.1.2.4), encoded by JKPJFFLP_04252.
- H+ + 2 Pyruvate => (S)-2-Acetolactate + CO2 in the cytosol. Acetolactate synthase (EC 2.2.1.6), encoded by JKPJFFLP_00044 or JKPJFFLP_02250 or JKPJFFLP_03879 or JKPJFFLP_05037 or (JKPJFFLP_01950 and JKPJFFLP_01951).
- (R)-2,3-Dihydroxy-3-methylbutanoate + NADP+ <=> (S)-2-Acetolactate + H+ + NADPH in the cytosol. Ketol-acid reductoisomerase (2,3-dihydroxy-3-methylbutanoate) (EC 1.1.1.86), encoded by JKPJFFLP_00026 or JKPJFFLP_01952.
- O2 + 2 Isobutyryl-CoA => 2 H2O + 2 2-Methylprop-2-enoyl-CoA in the cytosol. Acyl CoA dehydrogenase  isobutyryl CoA (EC 1.3.99.2), encoded by JKPJFFLP_00233 or JKPJFFLP_00939 or JKPJFFLP_02304.
- (R)-2,3-Dihydroxy-3-methylbutanoate => 3-Methyl-2-oxobutanoate + H2O in the cytosol. Dihydroxy-acid dehydratase (2,3-dihydroxy-3-methylbutanoate) (EC 4.2.1.9), encoded by JKPJFFLP_01949 or JKPJFFLP_02768 or JKPJFFLP_02874 or JKPJFFLP_03501 or JKPJFFLP_04460 or JKPJFFLP_04539.
- 3-Methyl-2-oxobutanoate + Acetyl-CoA + H2O => 3-Carboxy-3-hydroxy-4-methylpentanoate + CoA + H+ in the cytosol. 2-isopropylmalate synthase (EC 2.3.3.13), encoded by JKPJFFLP_02357 or JKPJFFLP_02608.
- 2-Isopropylmaleate + H2O <=> 3-Carboxy-3-hydroxy-4-methylpentanoate in the cytosol. 2-isopropylmalate hydratase (EC 4.2.1.33), encoded by JKPJFFLP_01955 or JKPJFFLP_02556 or JKPJFFLP_02557 or (JKPJFFLP_01954 and JKPJFFLP_01955) or (JKPJFFLP_01955 and JKPJFFLP_05351) or (JKPJFFLP_02556 and JKPJFFLP_02557).
- H2O + NAD+ + L-Valine <=> 3-Methyl-2-oxobutanoate + H+ + NADH + Ammonium in the cytosol. Valine dehydrogenase (EC 1.4.1.23, 1.4.1.9), encoded by JKPJFFLP_00561.
- 2-Oxoglutarate + L-Valine <=> 3-Methyl-2-oxobutanoate + L-Glutamate in the cytosol. Valine transaminase (EC 2.6.1.6), encoded by JKPJFFLP_01948.
- 2-Oxoglutarate + L-Isoleucine <=> (S)-3-Methyl-2-oxopentanoate + L-Glutamate in the cytosol. Isoleucine transaminase (EC 2.6.1.42), encoded by JKPJFFLP_01948.
- 2-Oxoglutarate + L-Leucine <=> 4-Methyl-2-oxopentanoate + L-Glutamate in the cytosol. Leucine transaminase (EC 2.6.1.67), encoded by JKPJFFLP_01948.
- H2O + L-Leucine + NAD+ <=> 4-Methyl-2-oxopentanoate + H+ + NADH + Ammonium in the cytosol. L leucine dehydrogenase (EC 1.4.1.9), encoded by JKPJFFLP_00561.
- 3-Carboxy-2-hydroxy-4-methylpentanoate + NAD+ => 3-Carboxy-4-methyl-2-oxopentanoate + H+ + NADH in the cytosol. 3-isopropylmalate dehydrogenase (EC 1.1.1.85), encoded by JKPJFFLP_01953 or JKPJFFLP_02184.
- 3-Carboxy-4-methyl-2-oxopentanoate + H+ => 4-Methyl-2-oxopentanoate + CO2 in the cytosol. 2-Oxo-4-methyl-3-carboxypentanoate decarboxylation (EC 1.1.1.85), encoded by JKPJFFLP_02184 (can also be spontaneous).
- 3-Carboxy-2-hydroxy-4-methylpentanoate <=> 2-Isopropylmaleate + H2O in the cytosol. 3-isopropylmalate dehydratase (EC 4.2.1.33), encoded by JKPJFFLP_01955 or JKPJFFLP_02556 or JKPJFFLP_02557 or (JKPJFFLP_01954 and JKPJFFLP_01955) or (JKPJFFLP_01955 and JKPJFFLP_05351) or (JKPJFFLP_02556 and JKPJFFLP_02557).
- L-Threonine => 2-Oxobutanoate + Ammonium in the cytosol. L-threonine deaminase (EC 4.3.1.19), encoded by JKPJFFLP_00060 or JKPJFFLP_00394 or JKPJFFLP_01915.
- 2-Oxobutanoate + H+ + Pyruvate => (S)-2-Aceto-2-hydroxybutanoate + CO2 in the cytosol. 2-aceto-2-hydroxybutanoate synthase (EC 2.2.1.6), encoded by JKPJFFLP_02250 or JKPJFFLP_03879 or JKPJFFLP_05037 or (JKPJFFLP_01950 and JKPJFFLP_01951).
- (S)-2-Aceto-2-hydroxybutanoate + H+ + NADPH <=> (R)-2,3-Dihydroxy-3-methylpentanoate + NADP+ in the cytosol. Ketol-acid reductoisomerase (2-Acetolactate) (EC 1.1.1.86), encoded by JKPJFFLP_00026 or JKPJFFLP_01952.
- (R)-2,3-Dihydroxy-3-methylpentanoate => (S)-3-Methyl-2-oxopentanoate + H2O in the cytosol. Dihydroxy-acid dehydratase (2,3-dihydroxy-3-methylpentanoate) (EC 4.2.1.9), encoded by JKPJFFLP_01949 or JKPJFFLP_02768 or JKPJFFLP_02874 or JKPJFFLP_03501 or JKPJFFLP_04460 or JKPJFFLP_04539.

Genes: JKPJFFLP_04252, JKPJFFLP_02250, JKPJFFLP_03879, JKPJFFLP_05037, JKPJFFLP_01950, JKPJFFLP_01951, JKPJFFLP_00044, JKPJFFLP_00233, JKPJFFLP_00939, JKPJFFLP_02304, JKPJFFLP_01949, JKPJFFLP_02768, JKPJFFLP_02874, JKPJFFLP_03501, JKPJFFLP_04460, JKPJFFLP_04539, JKPJFFLP_01948, JKPJFFLP_01953, JKPJFFLP_02184, JKPJFFLP_01955, JKPJFFLP_02556, JKPJFFLP_02557, JKPJFFLP_01954, JKPJFFLP_05351, JKPJFFLP_02357, JKPJFFLP_02608, JKPJFFLP_00026, JKPJFFLP_01952, JKPJFFLP_00561, JKPJFFLP_00060, JKPJFFLP_00394, JKPJFFLP_01915